L-lysine biosynthesis I in an organism or community that the file does not name
Subsystem of MGYG000317366.gff (ParkinsonLab/ChickenGIT_modeling), a genome-scale metabolic model of an organism or community that the file does not name. It holds 4 reactions and 3 genes.

reaction | equation | compartment | EC | gene rule | PMID
rxn00337_c0: ATP:L-aspartate 4-phosphotransferase | ATP + L-Aspartate ⇌ ADP + 4-Phospho-L-aspartate | cytosol | 2.7.2.4 | MGYG000317366_2_99022_100230 | -
rxn01974_c0: LL-2,6-Diaminoheptanedioate 2-epimerase | LL-2,6-Diaminopimelate ⇌ meso-2,6-Diaminopimelate | cytosol | 5.1.1.7 | MGYG000317366_8_56869_56039 | -
rxn02928_c0: 2,3,4,5-Tetrahydrodipicolinate:NAD+ oxidoreductase | H+ + NADH + (2S,4S)-4-Hydroxy-2,3,4,5-tetrahydrodipicolinate → H2O + NAD + tetrahydrodipicolinate | cytosol | 1.17.1.8, 1.3.1.26 | MGYG000317366_19_28121_27342 | -
rxn02929_c0: 2,3,4,5-Tetrahydrodipicolinate:NADP+ oxidoreductase | H+ + NADPH + (2S,4S)-4-Hydroxy-2,3,4,5-tetrahydrodipicolinate → H2O + NADP + tetrahydrodipicolinate | cytosol | 1.17.1.8, 1.3.1.26 | MGYG000317366_19_28121_27342 | -